Degradation of aromatic compounds - Aurantimicrobium sp. MWH-Uga1
KEGG pathway auw01220
Organism: Aurantimicrobium sp. MWH-Uga1 (Prokaryotes > Bacteria > Actinomycetota > Aurantimicrobium)
The steps and any description are KEGG's general ones. This genome's genes are matched to them by orthology.
Class: Pathway map

Reactions:
- 2-Hydroxymuconate semialdehyde => 2-Hydroxymuconate. 2-Hydroxymuconate semialdehyde + NAD+ + H2O <=> 2-Hydroxymuconate + NADH + H+ (R02762, EC 1.2.1.85). Catalysed by aminomuconate-semialdehyde/2-hydroxymuconate-6-semialdehyde dehydrogenase: betB_2 (AURUGA1_01411).
- 2-Hydroxy-5-methyl-cis,cis-muconic semialdehyde => 2-Hydroxy-5-methyl-cis,cis-muconate. 2-Hydroxy-5-methyl-cis,cis-muconic semialdehyde + NAD+ + H2O <=> 2-Hydroxy-5-methyl-cis,cis-muconate + NADH + H+ (R05353, EC 1.2.1.85). Catalysed by aminomuconate-semialdehyde/2-hydroxymuconate-6-semialdehyde dehydrogenase: betB_2.
- trans-Cinnamate => cis-3-(3-Carboxyethenyl)-3,5-cyclohexadiene-1,2-diol. trans-Cinnamate + Oxygen + NADH + H+ <=> cis-3-(3-Carboxyethenyl)-3,5-cyclohexadiene-1,2-diol + NAD+ (R06783, EC 1.14.12.19). Catalysed by 3-phenylpropionate/trans-cinnamate dioxygenase ferredoxin reductase component: thcD_1 (AURUGA1_00408); 3-phenylpropionate/trans-cinnamate dioxygenase ferredoxin component: hcaC (AURUGA1_00974).
- 3,4-Dihydroxyphenylacetate => 2-Hydroxy-5-carboxymethylmuconate semialdehyde. 3,4-Dihydroxyphenylacetate + Oxygen <=> 2-Hydroxy-5-carboxymethylmuconate semialdehyde (R03303, EC 1.13.11.15). Catalysed by 3,4-dihydroxyphenylacetate 2,3-dioxygenase: hpcB (AURUGA1_01410).
- 2-Hydroxy-5-carboxymethylmuconate semialdehyde => 5-Carboxymethyl-2-hydroxymuconate. 2-Hydroxy-5-carboxymethylmuconate semialdehyde + NAD+ + H2O <=> 5-Carboxymethyl-2-hydroxymuconate + NADH + H+ (R04418, EC 1.1.1.312). Catalysed by 2-hydroxy-4-carboxymuconate semialdehyde hemiacetal dehydrogenase: ligC (AURUGA1_00421).
- 4-Hydroxybenzoate => 3,4-Dihydroxybenzoate. 4-Hydroxybenzoate + Oxygen + NADPH + H+ <=> 3,4-Dihydroxybenzoate + NADP+ + H2O (R01298, EC 1.14.13.2). Catalysed by p-hydroxybenzoate 3-monooxygenase: pobA (AURUGA1_00412).
- 2-Hydroxy-5-carboxymethylmuconate semialdehyde => 5-Carboxymethyl-2-hydroxymuconate. 2-Hydroxy-5-carboxymethylmuconate semialdehyde + NADP+ + H2O <=> 5-Carboxymethyl-2-hydroxymuconate + NADPH + H+ (R04419, EC 1.1.1.312). Catalysed by 2-hydroxy-4-carboxymuconate semialdehyde hemiacetal dehydrogenase: ligC.
- Phenylpropanoate => cis-3-(Carboxy-ethyl)-3,5-cyclo-hexadiene-1,2-diol. Phenylpropanoate + Oxygen + NADH + H+ <=> cis-3-(Carboxy-ethyl)-3,5-cyclo-hexadiene-1,2-diol + NAD+ (R06782, EC 1.14.12.19). Catalysed by 3-phenylpropionate/trans-cinnamate dioxygenase ferredoxin reductase component: thcD_1; 3-phenylpropionate/trans-cinnamate dioxygenase ferredoxin component: hcaC.
- 1-Hydroxymethylnaphthalene => 1-Naphthaldehyde. 1-Hydroxymethylnaphthalene + NAD+ <=> 1-Naphthaldehyde + NADH + H+ (R06917, EC 1.1.1.1). Catalysed by alcohol dehydrogenase, propanol-preferring: adhT (AURUGA1_00489), adh (AURUGA1_01420).
- (2-Naphthyl)methanol => 2-Naphthaldehyde. (2-Naphthyl)methanol + NAD+ <=> 2-Naphthaldehyde + NADH + H+ (R06927, EC 1.1.1.1). Catalysed by alcohol dehydrogenase, propanol-preferring: adhT, adh.
